Sphingolipid metabolism - Yersinia pestis D182038
KEGG pathway ypx00600
Organism: Yersinia pestis D182038 (Prokaryotes > Bacteria > Enterobacteria > Yersinia)
Projected from a reference pathway through KEGG orthologs, so not all of it need apply to this organism.
Class: Metabolism > Lipid metabolism

Reactions:
- N-Acylsphingosine => Glucosylceramide. UDP-glucose + N-Acylsphingosine <=> UDP + Glucosylceramide (R01497, EC 2.4.1.80). Catalysed by ceramide glucosyltransferase: YPD8_1801.
- Digalactosylceramide => Galactosylceramide. Digalactosylceramide + H2O <=> Galactosylceramide + D-Galactose (R04019, EC 3.2.1.22). Catalysed by alpha-galactosidase: YPD8_1537.
- Lactosylceramide => Glucosylceramide. Lactosylceramide + H2O <=> Glucosylceramide + D-Galactose (R03355, EC 3.2.1.23). Catalysed by beta-galactosidase: lacZ (YPD8_2079).
- Gangliotriaosylceramide-II3 sulfate => Lactosylceramide sulfate. Gangliotriaosylceramide-II3 sulfate + H2O <=> Lactosylceramide sulfate + N-Acetyl-D-galactosamine (R12963, EC 3.2.1.52). Catalysed by hexosaminidase: YPD8_2304.
- Globoside => alpha-D-Galactosyl-(1->4)-beta-D-galactosyl-(1->4)-beta-D-glucosyl-(1<->1)-ceramide. alpha-D-Galactosyl-(1->4)-beta-D-galactosyl-(1->4)-beta-D-glucosyl-(1<->1)-ceramide + N-Acetyl-D-galactosamine <=> Globoside + H2O (R04184, EC 3.2.1.52). Catalysed by hexosaminidase: YPD8_2304.
- alpha-D-Galactosyl-(1->4)-beta-D-galactosyl-(1->4)-beta-D-glucosyl-(1<->1)-ceramide => Lactosylceramide. alpha-D-Galactosyl-(1->4)-beta-D-galactosyl-(1->4)-beta-D-glucosyl-(1<->1)-ceramide + H2O <=> D-Galactose + Lactosylceramide (R03618, EC 3.2.1.22). Catalysed by alpha-galactosidase: YPD8_1537.
- N-Acetyl-D-galactosaminyl-(N-acetylneuraminyl)-D-galactosyl-D-glucosylceramide => GM3. N-Acetyl-D-galactosaminyl-(N-acetylneuraminyl)-D-galactosyl-D-glucosylceramide + H2O <=> GM3 + N-Acetyl-D-galactosamine (R04586, EC 3.2.1.52). Catalysed by hexosaminidase: YPD8_2304.
- GA2 => Lactosylceramide. GA2 + H2O <=> Lactosylceramide + N-Acetyl-D-galactosamine (R03492, EC 3.2.1.52). Catalysed by hexosaminidase: YPD8_2304.
